One subsystem of Path2Models BMID000000140886, a genome-scale metabolic model of Salmonella typhimurium (strain D23580): 5 reactions and 19 genes.
The model assigns no subsystems; reactions are grouped by the KEGG pathway of their KEGG reaction, so a group may be only a fragment of its pathway. Arrows are two-way because the pipeline did not curate directions.

reaction | equation | compartment | EC | gene rule | PMID
R03898 | H2O + citraconate(2-) <-> D-erythro-3-methylmalate(2-) | intracellular | 4.2.1.35 | STMMW_01161 or STMMW_01171 or STMMW_03991 or STMMW_04001 | -
(2R,3S)-3-methylmalate:NAD+ oxidoreductase | NADH(2-) + CO(2) + 2-oxobutanoate <-> D-erythro-3-methylmalate(2-) + NAD(+) | intracellular | 1.1.1.85, 1.1.1.n5 | STMMW_01181 | -
(R)-2-Methylmalate hydro-lyase | H2O + citraconate(2-) <-> D-citramalate(2-) | intracellular | 4.2.1.35 | STMMW_01161 or STMMW_01171 or STMMW_03991 or STMMW_04001 | -
pyruvate:pyruvate acetaldehydetransferase (decarboxylating) | H(+) + 2 pyruvate <-> CO(2) + 2-acetyllactate | intracellular | 2.2.1.6, 4.1.3.18 | STMMW_01221 or STMMW_01231 or STMMW_37841 or STMMW_37851 or STMMW_38761 or STMMW_38771 or MetaCyc_GH9O_146_MONOMER or MetaCyc_GH9O_147_MONOMER or MetaCyc_GH9O_4707_MONOMER or MetaCyc_GH9O_4708_MONOMER or MetaCyc_GH9O_4836_MONOMER or MetaCyc_GH9O_4837_MONOMER | -
Itaconate:CoA ligase (ADP-forming) | CoA + itaconate(2-) + ATP <-> itaconyl-CoA(5-) + ADP + phosphate | intracellular | 6.2.1.5 | STMMW_07951 or STMMW_07961 | -

Subsystem: C5-Branched dibasic acid metabolism